Latilactobacillus_curvatus_ELA204098_testmultiplegenomes (TheMEMOLab/SalmonMicrobialGenomeAtlas_SMGA): Glycolysis / Gluconeogenesis
Organism: Latilactobacillus curvatus
15 reactions and 21 genes.
The model file names no subsystems; reactions are grouped by the subsystem or pathway that their identifiers have in BiGG, VMH, KEGG or MetaCyc, so a group may be only a fragment of its pathway.

1. 2 phospho D glycerate hydro lyase phosphoenolpyruvate forming, EC 4.2.1.11
   D-Glycerate 2-phosphate <=> H2O + Phosphoenolpyruvate  (cytosol)
   Genes: Latilactobacillus_curvatus_ELA204098__testmultiplegenomes.RAST.CDS.409

2. ATP pyruvate 2 O phosphotransferase, EC 2.7.1.40
   ADP + H+ + Phosphoenolpyruvate => ATP + Pyruvate  (cytosol)
   Genes: Latilactobacillus_curvatus_ELA204098__testmultiplegenomes.RAST.CDS.40

3. pyruvate thiamin diphosphate acetaldehydetransferase decarboxylating, EC 1.2.4.1, 2.2.1.6, 4.1.1.1
   H+ + Pyruvate + Thiamine diphosphate => Hydroxy ethyl Thiamin diphosphate + CO2  (cytosol)
   Genes: Latilactobacillus_curvatus_ELA204098__testmultiplegenomes.RAST.CDS.86 or (Latilactobacillus_curvatus_ELA204098__testmultiplegenomes.RAST.CDS.1046 and Latilactobacillus_curvatus_ELA204098__testmultiplegenomes.RAST.CDS.1047)

4. R03270, EC 1.2.4.1
   Hydroxy ethyl Thiamin diphosphate + Lipoamide => Thiamine diphosphate + S-Acetyldihydrolipoamide  (cytosol)
   Genes: Latilactobacillus_curvatus_ELA204098__testmultiplegenomes.RAST.CDS.1046 and Latilactobacillus_curvatus_ELA204098__testmultiplegenomes.RAST.CDS.1047

5. acetyl CoA enzyme N6 dihydrolipoyllysine S acetyltransferase, EC 2.3.1.12
   CoA + S-Acetyldihydrolipoamide => Acetyl-CoA + Dihydrolipoamide  (cytosol)
   Genes: Latilactobacillus_curvatus_ELA204098__testmultiplegenomes.RAST.CDS.1048

6. S Lactate NAD plus oxidoreductase, EC 1.1.1.27
   NAD+ + L-Lactate <=> H+ + Pyruvate + NADH  (cytosol)
   Genes: Latilactobacillus_curvatus_ELA204098__testmultiplegenomes.RAST.CDS.1436

7. ethanol NAD plus oxidoreductase, EC 1.1.1.1, 1.1.1.71
   NAD+ + Ethanol <=> H+ + NADH + Acetaldehyde  (cytosol)
   Genes: Latilactobacillus_curvatus_ELA204098__testmultiplegenomes.RAST.CDS.144 or Latilactobacillus_curvatus_ELA204098__testmultiplegenomes.RAST.CDS.284 or Latilactobacillus_curvatus_ELA204098__testmultiplegenomes.RAST.CDS.382

8. D glyceraldehyde 3 phosphate aldose ketose isomerase, EC 5.3.1.1
   Glyceraldehyde 3-phosphate <=> Dihydroxyacetone phosphate  (cytosol)
   Genes: Latilactobacillus_curvatus_ELA204098__testmultiplegenomes.RAST.CDS.408

9. D glyceraldehyde 3 phosphate NAD plus oxidoreductase phosphorylating, EC 1.2.1.12, 1.2.1.59
   Phosphate + NAD+ + Glyceraldehyde 3-phosphate <=> H+ + NADH + 3-Phospho-D-glyceroyl phosphate  (cytosol)
   Genes: Latilactobacillus_curvatus_ELA204098__testmultiplegenomes.RAST.CDS.406

10. ATP 3 phospho D glycerate 1 phosphotransferase, EC 2.7.2.3
   ATP + 3-Phospho-D-glycerate <=> ADP + 3-Phospho-D-glyceroyl phosphate  (cytosol)
   Genes: Latilactobacillus_curvatus_ELA204098__testmultiplegenomes.RAST.CDS.407

11. 2 Phospho D glycerate 2 3 phosphomutase, EC 5.4.2.1, 5.4.2.11, 5.4.2.12
   D-Glycerate 2-phosphate <=> 3-Phospho-D-glycerate  (cytosol)
   Genes: Latilactobacillus_curvatus_ELA204098__testmultiplegenomes.RAST.CDS.1149 or Latilactobacillus_curvatus_ELA204098__testmultiplegenomes.RAST.CDS.1791

12. D glucose 1 epimerase, EC 5.1.3.3
   D-Glucose <=> glc_bD  (cytosol)
   Genes: Latilactobacillus_curvatus_ELA204098__testmultiplegenomes.RAST.CDS.1002

13. Arbutin 6 phosphate glucohydrolase, EC 3.2.1.86
   H2O + Arbutin 6-phosphate => Beta D glucose 6 phosphate + Hydroquinone  (cytosol)
   Genes: Latilactobacillus_curvatus_ELA204098__testmultiplegenomes.RAST.CDS.1289 or Latilactobacillus_curvatus_ELA204098__testmultiplegenomes.RAST.CDS.998 or Latilactobacillus_curvatus_ELA204098__testmultiplegenomes.RAST.CDS.1816 or Latilactobacillus_curvatus_ELA204098__testmultiplegenomes.RAST.CDS.1635

14. beta D Glucose 6 phosphate ketol isomerase, EC 5.3.1.9
   Beta D glucose 6 phosphate <=> D-Fructose 6-phosphate  (cytosol)
   Genes: Latilactobacillus_curvatus_ELA204098__testmultiplegenomes.RAST.CDS.644

15. Salicin 6 phosphate glucohydrolase, EC 3.2.1.86
   H2O + salc6p => Beta D glucose 6 phosphate + 2 Hydroxymethyl phenol  (cytosol)
   Genes: Latilactobacillus_curvatus_ELA204098__testmultiplegenomes.RAST.CDS.998 or Latilactobacillus_curvatus_ELA204098__testmultiplegenomes.RAST.CDS.1289 or Latilactobacillus_curvatus_ELA204098__testmultiplegenomes.RAST.CDS.1635 or Latilactobacillus_curvatus_ELA204098__testmultiplegenomes.RAST.CDS.1816